One subsystem of Path2Models BMID000000141646, a genome-scale metabolic model of Petrotoga mobilis (strain DSM 10674 / SJ95): 13 reactions and 10 genes.
The model assigns no subsystems; reactions are grouped by the KEGG pathway of their KEGG reaction, so a group may be only a fragment of its pathway. Arrows are two-way because the pipeline did not curate directions.

- H(+) + NADH(2-) + folate <=> dihydrofolate(2-) + NAD(+) in the intracellular. dihydrofolate:NAD+ oxidoreductase (EC 1.5.1.3), encoded by Pmob_0026.
- H(+) + NADH(2-) + dihydrofolate(2-) <=> (6S)-5,6,7,8-tetrahydrofolate + NAD(+) in the intracellular. 5,6,7,8-tetrahydrofolate:NAD+ oxidoreductase (EC 1.5.1.3), encoded by Pmob_0026.
- 2 H(+) + 2 NADH(2-) + folate <=> (6S)-5,6,7,8-tetrahydrofolate + 2 NAD(+) in the intracellular. 5,6,7,8-tetrahydrofolate:NAD+ oxidoreductase (EC 1.5.1.3), encoded by Pmob_0026.
- H(+) + dihydrofolate(2-) + NADPH <=> NADP(+) + (6S)-5,6,7,8-tetrahydrofolate in the intracellular. 5,6,7,8-tetrahydrofolate:NADP+ oxidoreductase (EC 1.5.1.3), encoded by Pmob_0026 or MetaCyc_GH51_1804_MONOMER.
- H(+) + NADPH + folate <=> dihydrofolate(2-) + NADP(+) in the intracellular. dihydrofolate:NADP+ oxidoreductase (EC 1.5.1.3), encoded by Pmob_0026.
- H(+) + dihydrofolate(2-) + ADP + phosphate <=> ATP + L-glutamate + 7,8-dihydropteroate in the intracellular. 7,8-dihydropteroate:L-glutamate ligase (ADP-forming) (EC 6.3.2.12, 6.3.2.17), encoded by Pmob_1456 or MetaCyc_GH51_1494_MONOMER.
- Tetrahydrofolyl-[Glu](n) + ATP + L-glutamate <=> Tetrahydrofolyl-[Glu](n) + ADP + phosphate in the intracellular. Tetrahydrofolyl-[Glu](n):L-glutamate gamma-ligase (ADP-forming) (EC 6.3.2.17), encoded by Pmob_1456.
- ATP + (6S)-5,6,7,8-tetrahydrofolate + L-glutamate <=> a tetrahydrofolate-glutamate + ADP + phosphate in the intracellular. Tetrahydrofolate:L-glutamate gamma-ligase (ADP-forming) (EC 6.3.2.17), encoded by Pmob_1456.
- 2 H(+) + 2 NADPH + folate <=> 2 NADP(+) + (6S)-5,6,7,8-tetrahydrofolate in the intracellular. 5,6,7,8-tetrahydrofolate:NADP+ oxidoreductase (EC 1.5.1.3), encoded by Pmob_0026.
- 3 H(+) + 7-cyano-7-deazaguanine + 2 NADPH <=> 7-ammoniomethyl-7-deazaguanine + 2 NADP(+) in the intracellular. 7-aminomethyl-7-carbaguanine:NADP+ oxidoreductase (EC 1.7.1.13), no gene assigned.
- 3 H2O + 7,8-dihydroneopterin 3'-triphosphate(4-) <=> 2 H(+) + 3 phosphate + 7,8-dihydroneopterin in the intracellular. 2-Amino-4-hydroxy-6-(erythro-1,2,3-trihydroxypropyl) dihydropteridine triphosphate phosphohydrolase (alkaline optimum) (EC 3.1.3.1), encoded by Pmob_0192 or Pmob_1253 or Pmob_1448.
- H2O + GTP <=> diphosphate(3-) + cyclic pyranopterin monophosphate hydrate in the intracellular. GTP 8,9-lyase (cyclic pyranopterin monophosphate-forming) (EC 4.1.99.18), encoded by Pmob_0372 or Pmob_0373.
- cyclic pyranopterin monophosphate hydrate + 2 a sulfur acceptor <=> Molybdopterin in the intracellular. R09395, encoded by Pmob_0384.

Genes: Pmob_0026, MetaCyc_GH51_1804_MONOMER, Pmob_1456, MetaCyc_GH51_1494_MONOMER, Pmob_0192, Pmob_1253, Pmob_1448, Pmob_0372, Pmob_0373, Pmob_0384

Subsystem: Folate biosynthesis